One subsystem of bin_155 (David-Lee86/min-com-choc), a genome-scale metabolic model of an organism or community that the file does not name: 4 reactions and 5 genes.

reaction | equation | compartment | EC | gene rule | PMID
diacylglycerol kinase | 2-oleoylglycerol + CTP => 1-oleoyl-sn-glycerol 3-phosphate + CDP + H+ | cytosol | - | - | -
acylglycerol lipase | 1-oleoyl-sn-glycerol + H2O => glycerol + oleate + H+ | cytosol | - | (bin_155_contig1088_1324_1467_-) or (bin_155_contig1088_1579_1824_-) | -
acylglycerol lipase | 2-oleoylglycerol + H2O => glycerol + oleate + H+ | cytosol | - | (bin_155_contig1088_1324_1467_-) or (bin_155_contig1088_1579_1824_-) | -
2-monoacylglycerol acyltransferase | 2-oleoylglycerol + oleoyl-CoA => 1,2-dioleoylglycerol + CoA | cytosol | - | (bin_155_contig903_1973_2257_-) or (bin_155_contig903_415_645_+) or (bin_155_contig903_782_1258_+) | -

Subsystem: monoacylglycerol metabolism (yeast)